One subsystem of C_acetobutylicum (DriesClose/Validation-PaRMMoSaHN), a genome-scale metabolic model of an organism or community that the file does not name: 9 reactions and 4 genes.

1. D-Ribose 1,5-phosphomutase, EC 5.4.2.7, 2.7.5.6
   Ribose 1-phosphate <=> ribose-5-phosphate  (cytosol)
   Genes: BCPNCO_10615 or BCPNCO_11940
   MetaNetX MNXR106810

2. alpha-D-Hexose 1-phosphate 1,6-phosphomutase, EC 5.4.2.2, 2.7.5.1
   alpha-D-Hexose 1-phosphate <=> alpha-D-Hexose 6-phosphate  (cytosol)
   Genes: BCPNCO_11940
   KEGG R03319; MetaNetX MNXR108091

3. 1,4-alpha-D-Glucan:orthophosphate alpha-D-glucosyltransferase, EC 2.4.1.1
   Phosphate + Starch => Glucose-1-phosphate + Amylose  (cytosol)
   Genes: BCPNCO_08605

4. alpha-D-Glucose 1-phosphate 1,6-phosphomutase, EC 5.4.2.2, 2.7.5.1
   Glucose-1-phosphate <=> D-glucose-6-phosphate  (cytosol)
   Genes: BCPNCO_11940
   KEGG R08639; MetaNetX MNXR102548

5. glycogen phosphorylase, EC 2.4.1.1
   Phosphate + branching glycogen <=> Glucose-1-phosphate + glycogen(n-1)branch  (cytosol)
   Genes: BCPNCO_08605

6. alpha-D-glucose 1,6-phosphomutase, EC 5.4.2.2, 2.7.5.1
   Glucose-1-phosphate <=> beta-D-Glucose 6-phosphate  (cytosol)
   Genes: BCPNCO_11940

7. Cyclomaltodextrin dextrin-hydrolase (decyclizing), EC 3.2.1.54, 3.2.1.12, 3.2.1.13
   H2O + Cyclomaltodextrin <=> Maltodextrin  (cytosol)
   Genes: BCPNCO_13780
   KEGG R03122, R06160; MetaNetX MNXR107962

8. D-Ribose 1,5-phosphomutase, EC 5.4.2.7, 2.7.5.6
   Ribose 1-phosphate <=> alpha-D-Ribose 5-phosphate  (cytosol)
   Genes: BCPNCO_10615 or BCPNCO_11940

9. R06185, EC 2.4.1.1
   Phosphate + Dextrin => Glucose-1-phosphate + Amylose  (cytosol)
   Genes: BCPNCO_08605

Genes: BCPNCO_11940, BCPNCO_10615, BCPNCO_08605, BCPNCO_13780

Subsystem: starch degradation III